Pentose phosphate pathway in Yarrowia lipolytica
Subsystem of v4.1.2 (Halion1/dFBA-Y.lipo), a genome-scale metabolic model of Yarrowia lipolytica. It holds 21 reactions and 20 genes.

1. D-fructose 1-phosphate D-glyceraldehyde-3-phosphate-lyase (y000322), EC 4.1.2.13
   D-fructose 1-phosphate <-> D-glyceraldehyde + dihydroxyacetone phosphate  (cytoplasm)
   Genes: YALI0E26004g
   KEGG R02568
   Note: Reaction included due to orthology and bidirectional BLAST with S. cerevisiae gene, added by getModelFromHomology

2. fructose-bisphosphate aldolase (y000450), EC 4.1.2.13
   D-fructose 1,6-bisphosphate <-> dihydroxyacetone phosphate + glyceraldehyde 3-phosphate  (cytoplasm)
   Genes: YALI0E26004g
   Evidence: PMID 8435847
   Note: Reaction included due to orthology and bidirectional BLAST with S. cerevisiae gene, added by getModelFromHomology

3. sedoheptulose 1,7-bisphosphate D-glyceraldehyde-3-phosphate-lyase (y000990), EC 4.1.2.13
   sedoheptulose 1,7-bisphosphate <-> D-erythrose 4-phosphate + dihydroxyacetone phosphate  (cytoplasm)
   Genes: YALI0E26004g
   KEGG R01829
   Note: Reaction included due to orthology and bidirectional BLAST with S. cerevisiae gene, added by getModelFromHomology

4. transaldolase (y001048), EC 2.2.1.2
   glyceraldehyde 3-phosphate + sedoheptulose 7-phosphate <-> D-erythrose 4-phosphate + D-fructose 6-phosphate  (cytoplasm)
   Genes: YALI0F15587g
   Evidence: PMID 8300619
   Note: Reaction included due to orthology and bidirectional BLAST with S. cerevisiae gene, added by getModelFromHomology

5. transketolase 2 (y001050), EC 2.2.1.1
   D-erythrose 4-phosphate + D-xylulose 5-phosphate <-> D-fructose 6-phosphate + glyceraldehyde 3-phosphate  (cytoplasm)
   Genes: YALI0E06479g
   Note: Reaction included due to orthology and bidirectional BLAST with S. cerevisiae gene, added by getModelFromHomology

6. glucose-6-phosphate isomerase (y000467), EC 5.3.1.9
   D-glucose 6-phosphate <-> D-fructose 6-phosphate  (cytoplasm)
   Genes: YALI0F07711g
   Evidence: PMID 8435847
   KEGG R00771
   Note: Reaction included due to orthology and bidirectional BLAST with S. cerevisiae gene, added by getModelFromHomology

7. phosphofructokinase (y000886), EC 2.7.1.11
   ATP + D-fructose 6-phosphate -> ADP + D-fructose 1,6-bisphosphate + H+  (cytoplasm)
   Genes: YALI0D16357g and YALI0D16357g
   Evidence: PMID 3007939
   KEGG R00756
   Note: Reaction included due to bidirectional BLAST with S. cerevisiae gene, added by getModelFromHomology

8. fructose-bisphosphatase (y000449), EC 3.1.3.11
   D-fructose 1,6-bisphosphate + H2O -> D-fructose 6-phosphate + phosphate  (cytoplasm)
   Genes: YALI0A15972g
   KEGG R00762
   Note: Reaction included due to orthology and bidirectional BLAST with S. cerevisiae gene, added by getModelFromHomology

9. transketolase 1 (y001049), EC 2.2.1.1
   D-xylulose 5-phosphate + ribose-5-phosphate <-> glyceraldehyde 3-phosphate + sedoheptulose 7-phosphate  (cytoplasm)
   Genes: YALI0E06479g
   Evidence: PMID 8268320
   Note: Reaction included due to orthology and bidirectional BLAST with S. cerevisiae gene, added by getModelFromHomology

10. phosphofructokinase (s7p) (y000887), EC 2.7.1.11
   ATP + sedoheptulose 7-phosphate -> ADP + H+ + sedoheptulose 1,7-bisphosphate  (cytoplasm)
   Genes: YALI0D16357g and YALI0D16357g
   KEGG R01843
   Note: Reaction included due to bidirectional BLAST with S. cerevisiae gene, added by getModelFromHomology

11. deoxyribokinase (y000332), EC 2.7.1.15
   ATP + 2-deoxy-D-ribose -> ADP + H+ + 2-deoxy-D-ribose 5-phosphate  (cytoplasm)
   Genes: YALI0B14927g
   KEGG R02750
   Note: Reaction curated in iYali4.0

12. glucose 6-phosphate dehydrogenase (y000466), EC 1.1.1.49
   D-glucose 6-phosphate + NADP(+) -> 6-O-phosphono-D-glucono-1,5-lactone + H+ + NADPH  (cytoplasm)
   Genes: YALI0E22649g
   Evidence: PMID 2269430
   KEGG R00835
   Note: Reaction included due to orthology and bidirectional BLAST with S. cerevisiae gene, added by getModelFromHomology

13. 6-phosphogluconolactonase (y000091), EC 3.1.1.31
   6-O-phosphono-D-glucono-1,5-lactone + H2O -> 6-phospho-D-gluconate + H+  (cytoplasm)
   Genes: YALI0C19085g or YALI0E11671g
   Evidence: PMID 14454532
   KEGG R02035

14. phosphogluconate dehydrogenase (y000889), EC 1.1.1.44
   6-phospho-D-gluconate + NADP(+) -> carbon dioxide + D-ribulose 5-phosphate + NADPH  (cytoplasm)
   Genes: YALI0B15598g
   Evidence: PMID 24626
   KEGG R01528
   Note: Reaction included due to orthology and bidirectional BLAST with S. cerevisiae gene, added by getModelFromHomology

15. ribose-5-phosphate isomerase (y000982), EC 5.3.1.6
   D-ribulose 5-phosphate <-> ribose-5-phosphate  (cytoplasm)
   Genes: YALI0B06941g
   Evidence: PMID 9763699
   Note: Reaction included due to bidirectional BLAST with S. cerevisiae gene, added by getModelFromHomology

16. phosphopentomutase (y000907), EC 5.4.2.2, 5.4.2.7
   alpha-D-ribose 1-phosphate <-> ribose-5-phosphate  (cytoplasm)
   Genes: YALI0E02090g or YALI0E02244g
   Note: Reaction included due to orthology and bidirectional BLAST with S. cerevisiae gene, added by getModelFromHomology

17. phosphoribosylpyrophosphate synthetase (y000916), EC 2.7.6.1
   ATP + ribose-5-phosphate -> AMP + H+ + PRPP  (cytoplasm)
   Genes: (YALI0E32351g and YALI0B00836g) or (YALI0F25047g and YALI0B13552g)
   Evidence: PMID 10212224
   Note: Reaction included due to orthology and bidirectional BLAST with S. cerevisiae gene, added by getModelFromHomology, manual curated grRules

18. ribulose 5-phosphate 3-epimerase (y000984), EC 5.1.3.1
   D-ribulose 5-phosphate <-> D-xylulose 5-phosphate  (cytoplasm)
   Genes: YALI0C11880g
   Evidence: PMID 9032985
   KEGG R01529
   Note: Reaction included due to orthology and bidirectional BLAST with S. cerevisiae gene, added by getModelFromHomology

19. phosphoglucomutase (y000888), EC 5.4.2.2
   D-glucose 6-phosphate <-> D-glucose 1-phosphate  (cytoplasm)
   Genes: YALI0E02090g
   Evidence: PMID 18042468, 8119301
   KEGG R08639
   Note: Reaction included due to orthology and bidirectional BLAST with S. cerevisiae gene, added by getModelFromHomology

20. ribokinase (y000969), EC 2.7.1.15
   ATP + D-ribose -> ADP + H+ + ribose-5-phosphate  (cytoplasm)
   Genes: YALI0B14927g
   Evidence: PMID 1964349
   Note: Reaction curated in iYali4.0

21. ATP:D-Gluconate 6-phosphotransferase (y200018), EC 2.7.1.12
   ATP + D-gluconate -> 6-phospho-D-gluconate + ADP + H+  (cytoplasm)
   Genes: YALI0F07821g
   Note: Reaction curated by previous model reconstruction (iNL895, iYL619_PCP, etc.)

Genes: YALI0C19085g, YALI0E11671g, YALI0E26004g, YALI0B14927g, YALI0A15972g, YALI0E22649g, YALI0F07711g, YALI0D16357g, YALI0E02090g, YALI0B15598g, YALI0E02244g, YALI0E32351g, YALI0B00836g, YALI0F25047g, YALI0B13552g, YALI0B06941g, YALI0C11880g, YALI0F15587g, YALI0E06479g, YALI0F07821g